De Novo Triacylglycerol Biosynthesis TG(8:0/19:0/a-13:0) (SMP0037287, PW038190)

Organism: Homo sapiens
Category: Metabolic

Summary
A triglyceride (TG, triacylglycerol, TAG, or triacylglyceride) is an ester derived from glycerol and three fatty acids. Triglycerides are the main constituents of body fat in humans and other animals, as well as vegetable fat. They are also present in the blood to enable the bidirectional transference of adipose fat and blood glucose from the liver, and are a major component of human skin oils. (Wikipedia) De novo biosynthesis of triglycerides is also known as the phosphatidic acid pathway, and it is mainly associated with the liver and adipose tissue. All membrane-localized enzymes are coloured dark green in the image. First, dihydroxyacetone phosphate (or glycerone phosphate) from glycolysis is used by the cytosolic enzyme glycerol-3-phosphate dehydrogenase [NAD(+)] to synthesize sn-glycerol 3-phosphate. Second, the mitochondrial outer membrane enzyme glycerol-3-phosphate acyltransferase esterifies an acyl-group to the sn-1 position of sn-glycerol 3-phosphate to form 1-acyl-sn-glycerol 3-phosphate (lysophosphatidic acid or LPA). The next three steps are localized to the endoplasmic reticulum membrane. The enzyme 1-acyl-sn-glycerol-3-phosphate acyltransferase converts LPA into phosphatidic acid (1,2-diacyl-sn-glycerol 3-phosphate) by esterifying an acyl-group to the sn-2 position of the glycerol backbone. Next, magnesium-dependent phosphatidate phosphatase catalyzes the conversion of phosphatidic acid into diacylglycerol. Last, the enzyme diacylglycerol O-acyltransferase synthesizes triacylglycerol from diacylglycerol and a fatty acyl-CoA.

Reactions and transport
1. NADH + Dihydroxyacetone phosphate + Hydrogen Ion => NAD + Glycerol 3-phosphate; catalyst: Glycerol-3-phosphate dehydrogenase [NAD(+)], cytoplasmic (GPD1)
2. Octanoyl-CoA + Glycerol 3-phosphate => Coenzyme A + LPA(8:0/0:0); catalyst: Glycerol-3-phosphate acyltransferase 1, mitochondrial (GPAM)
3. LPA(8:0/0:0) + Nonadecanoyl-CoA => Coenzyme A + PA(8:0/19:0); catalyst: 1-acyl-sn-glycerol-3-phosphate acyltransferase alpha (AGPAT1)
4. Water + PA(8:0/19:0) => DG(8:0/19:0/0:0) + Phosphate; catalyst: Phosphatidate phosphatase LPIN1 (LPIN1)
5. Anteisotridecanoyl-CoA + DG(8:0/19:0/0:0) => Coenzyme A + TG(8:0/19:0/a-13:0); catalyst: Diacylglycerol O-acyltransferase 1 (DGAT1)

Linked pathways
Glycolysis via Dihydroxyacetone phosphate

Proteins
Glycerol-3-phosphate acyltransferase 1, mitochondrial (GPAM, Q9HCL2); Glycerol-3-phosphate dehydrogenase [NAD(+)], cytoplasmic (GPD1, P21695); 1-acyl-sn-glycerol-3-phosphate acyltransferase alpha (AGPAT1, Q99943); Diacylglycerol O-acyltransferase 1 (DGAT1, O75907); Phosphatidate phosphatase LPIN1 (LPIN1, Q14693)

Metabolites
Anteisotridecanoyl-CoA; Coenzyme A; DG(8:0/19:0/0:0); Dihydroxyacetone phosphate; Glycerol 3-phosphate; Hydrogen Ion; LPA(8:0/0:0); NAD; NADH; Nonadecanoyl-CoA; Octanoyl-CoA; PA(8:0/19:0); Phosphate; TG(8:0/19:0/a-13:0); Water

References
PMID 18238778, PMID 21873652, PMID 16214399, PMID 8944226, PMID 24549054, PMID 7772607, PMID 14702039, PMID 17974005